Streptomycin biosynthesis in Desulfurispirillum indicum S5
Subsystem of KBase model GCF_000177635.2, a genome-scale metabolic model of Desulfurispirillum indicum S5. It holds 5 reactions and 6 genes.
The model file names no subsystems; reactions are grouped by the subsystem or pathway that their identifiers have in BiGG, VMH, KEGG or MetaCyc, so a group may be only a fragment of its pathway.

1. dTTP:alpha-D-glucose-1-phosphate thymidylyltransferase, EC 2.7.7.24
   Glucose-1-phosphate + TTP <-> PPi + dTDPglucose  (cytosol)
   Genes: SELIN_RS12730
   KEGG R02328

2. dTDPglucose 4,6-hydro-lyase, EC 4.2.1.46
   dTDPglucose -> H2O + dTDP-4-oxo-6-deoxy-D-glucose  (cytosol)
   Genes: SELIN_RS12715 and SELIN_RS11365
   KEGG R06513

3. dTDP-4-dehydro-6-deoxy-D-glucose 3,5-epimerase, EC 5.1.3.13
   dTDP-4-oxo-6-deoxy-D-glucose <-> dTDP-4-oxo-L-rhamnose  (cytosol)
   Genes: SELIN_RS12725
   KEGG R06514

4. dTDP-6-deoxy-L-mannose:NADP+ 4-oxidoreductase, EC 1.1.1.133
   NADP + dTDP-rhamnose <-> NADPH + H+ + dTDP-4-oxo-L-rhamnose  (cytosol)
   Genes: SELIN_RS12720
   KEGG R02777

5. 1D-myo-Inositol 3-phosphate phosphohydrolase, EC 3.1.3.25
   H2O + Inositol 3-phosphate -> Phosphate + L-Inositol  (cytosol)
   Genes: SELIN_RS10715
   KEGG R01187

Genes: SELIN_RS12725, SELIN_RS12715, SELIN_RS11365, SELIN_RS12730, SELIN_RS10715, SELIN_RS12720